One subsystem of Male whole body metabolic reconstruction, Harvey. (Digital-Metabolic-Twin-Centre/gpuGEM), a genome-scale metabolic model of Homo sapiens: 47122 reactions and 439 genes (part 127 of 230).
The model file names no subsystems; reactions are grouped by the subsystem or pathway that their identifiers have in BiGG, VMH, KEGG or MetaCyc, so a group may be only a fragment of its pathway.

reaction | equation | compartment | EC | gene rule | PMID
Pthyroidgland_r1554 | Pthyroidgland_gly [extracellular space] + Pthyroidgland_val_L [cytosol] ⇌ Pthyroidgland_gly [cytosol] + Pthyroidgland_val_L [extracellular space] | several | - | SLC7A5 | -
Pthyroidgland_r1593 | Pthyroidgland_ser_L [extracellular space] + Pthyroidgland_val_L [cytosol] ⇌ Pthyroidgland_ser_L [cytosol] + Pthyroidgland_val_L [extracellular space] | several | - | SLC7A5 | -
Pthyroidgland_r1435 | Pthyroidgland_ser_L [cytosol] → Pthyroidgland_ser_L [mitochondrion] | several | - | - | -
Pthyroidgland_r1587 | Pthyroidgland_ser_L [extracellular space] + Pthyroidgland_phe_L [cytosol] ⇌ Pthyroidgland_ser_L [cytosol] + Pthyroidgland_phe_L [extracellular space] | several | - | SLC7A5 | -
Pthyroidgland_PHEtec | Pthyroidgland_phe_L [extracellular space] ⇌ Pthyroidgland_phe_L [cytosol] | several | - | SLC16A10 or SLC43A2 or SLC43A1 | -
Pthyroidgland_r1588 | Pthyroidgland_ser_L [extracellular space] + Pthyroidgland_tyr_L [cytosol] ⇌ Pthyroidgland_ser_L [cytosol] + Pthyroidgland_tyr_L [extracellular space] | several | - | SLC7A5 | -
Pthyroidgland_r2526 | Pthyroidgland_ser_L [extracellular space] ⇌ Pthyroidgland_ser_L [cytosol] | several | - | SLC43A1 | -
Pthyroidgland_TYRt | Pthyroidgland_tyr_L [extracellular space] ⇌ Pthyroidgland_tyr_L [cytosol] | several | - | SLC16A10 | -
Pthyroidgland_VALtec | Pthyroidgland_val_L [extracellular space] ⇌ Pthyroidgland_val_L [cytosol] | several | - | SLC43A1 or SLC43A2 | -
Pthyroidgland_VALt5m | Pthyroidgland_val_L [cytosol] ⇌ Pthyroidgland_val_L [mitochondrion] | several | - | - | -
Pthyroidgland_ILEtec | Pthyroidgland_ile_L [extracellular space] ⇌ Pthyroidgland_ile_L [cytosol] | several | - | SLC43A1 or SLC43A2 | -
Pthyroidgland_TRPt | Pthyroidgland_trp_L [extracellular space] ⇌ Pthyroidgland_trp_L [cytosol] | several | - | SLC6A14 or (SLC6A19 and CLTRN) or (SLC6A19 and ACE2) | -
Pthyroidgland_EX_hpdece(e)_[bc] | Pthyroidgland_hpdece [extracellular space] ⇌ hpdece [bc] | several | - | - | -
Kidney_EX_hpdece(e)_[bc] | hpdece [bc] → Kidney_hpdece [extracellular space] | several | - | - | -
Kidney_EX_hpdece(e)_[u] | Kidney_hpdece [extracellular space] → hpdece [compartment u] | several | - | - | -
Kidney_EX_hpdece(e)_[bcK] | Kidney_hpdece [extracellular space] → Kidney_hpdece [bcK] | several | - | - | -
Kidney_EX_hpdece[bcK]_[bc] | Kidney_hpdece [bcK] → hpdece [bc] | several | - | - | -
Testis_EX_hpdece(e)_[bc] | Testis_hpdece [extracellular space] ⇌ hpdece [bc] | several | - | - | -
CD4Tcells_EX_hpdece(e)_[bc] | CD4Tcells_hpdece [extracellular space] ⇌ hpdece [bc] | several | - | - | -
Pthyroidgland_MALtm | Pthyroidgland_pi [mitochondrion] + Pthyroidgland_mal_L [cytosol] ⇌ Pthyroidgland_pi [cytosol] + Pthyroidgland_mal_L [mitochondrion] | several | - | SLC25A10 | -
Pthyroidgland_r0822 | Pthyroidgland_fum [cytosol] + Pthyroidgland_mal_L [mitochondrion] ⇌ Pthyroidgland_mal_L [cytosol] + Pthyroidgland_fum [mitochondrion] | several | - | SLC25A10 | -
Pthyroidgland_MAL_Ltx | Pthyroidgland_mal_L [compartment x] ⇌ Pthyroidgland_mal_L [cytosol] | several | - | - | -
Pthyroidgland_PIter | Pthyroidgland_pi [endoplasmic reticulum] ⇌ Pthyroidgland_pi [cytosol] | several | - | SLC37A4 | -
Pthyroidgland_SUCCt2m | Pthyroidgland_pi [mitochondrion] + Pthyroidgland_succ [cytosol] ⇌ Pthyroidgland_pi [cytosol] + Pthyroidgland_succ [mitochondrion] | several | - | SLC25A10 | -
Pthyroidgland_r1423 | Pthyroidgland_pi [cytosol] → Pthyroidgland_pi [extracellular space] | several | - | - | -
Pthyroidgland_EX_pi(e)_[bc] | Pthyroidgland_pi [extracellular space] ⇌ Phosphate [bc] | several | - | - | -
Pthyroidgland_EX_h(e)_[bc] | Pthyroidgland_h [extracellular space] ⇌ H+ [bc] | several | - | - | -
Pthyroidgland_ASPDt6 | Pthyroidgland_h [extracellular space] + 3 Pthyroidgland_na1 [extracellular space] + Pthyroidgland_k [cytosol] + Pthyroidgland_asp_D [extracellular space] → Pthyroidgland_h [cytosol] + 3 Pthyroidgland_na1 [cytosol] + Pthyroidgland_k [extracellular space] + Pthyroidgland_asp_D [cytosol] | several | - | SLC1A6 or SLC1A1 or SLC1A3 or SLC1A2 or SLC1A7 | -
Pthyroidgland_ASPDxt | Pthyroidgland_asp_D [compartment x] ⇌ Pthyroidgland_asp_D [cytosol] | several | - | - | -
Pthyroidgland_SRTNt6_2_r | 2 Pthyroidgland_na1 [extracellular space] + 2 Pthyroidgland_k [cytosol] + Pthyroidgland_srtn [extracellular space] ⇌ 2 Pthyroidgland_na1 [cytosol] + Pthyroidgland_srtn [cytosol] + 2 Pthyroidgland_k [extracellular space] | several | - | SLC6A4 | -
Pthyroidgland_CREATt4_2_r | 2 Pthyroidgland_na1 [extracellular space] + Pthyroidgland_creat [extracellular space] ⇌ 2 Pthyroidgland_na1 [cytosol] + Pthyroidgland_creat [cytosol] | several | - | SLC6A8 or SLC6A10P | -
Pthyroidgland_CREATtmdiffir | Pthyroidgland_creat [cytosol] → Pthyroidgland_creat [mitochondrion] | several | - | - | -
Pthyroidgland_FATP3t | Pthyroidgland_na1 [cytosol] + Pthyroidgland_ocdca [cytosol] ⇌ Pthyroidgland_na1 [extracellular space] + Pthyroidgland_ocdca [extracellular space] | several | - | SLC27A1 or SLC27A1 | -
Pthyroidgland_ARGt4 | Pthyroidgland_na1 [extracellular space] + Pthyroidgland_arg_L [extracellular space] → Pthyroidgland_na1 [cytosol] + Pthyroidgland_arg_L [cytosol] | several | - | SLC6A14 | -
Pthyroidgland_ARGtD | Pthyroidgland_arg_L [extracellular space] ⇌ Pthyroidgland_arg_L [cytosol] | several | - | SLC7A1 or SLC7A2 or SLC7A3 | -
Pthyroidgland_FATP5t | Pthyroidgland_na1 [cytosol] + Pthyroidgland_arachd [cytosol] ⇌ Pthyroidgland_na1 [extracellular space] + Pthyroidgland_arachd [extracellular space] | several | - | SLC27A5 | -
Pthyroidgland_ESTRONESt2 | 2 Pthyroidgland_na1 [extracellular space] + Pthyroidgland_estrones [extracellular space] → 2 Pthyroidgland_na1 [cytosol] + Pthyroidgland_estrones [cytosol] | several | - | SLC10A1 | -
Pthyroidgland_r2342 | Pthyroidgland_estrones [extracellular space] ⇌ Pthyroidgland_estrones [cytosol] | several | - | SLC22A10 | -
Pthyroidgland_FATP8t | Pthyroidgland_na1 [cytosol] + Pthyroidgland_lgnc [cytosol] ⇌ Pthyroidgland_na1 [extracellular space] + Pthyroidgland_lgnc [extracellular space] | several | - | SLC27A5 or SLC27A2 | -
Pthyroidgland_LGNCt | Pthyroidgland_lgnc [extracellular space] ⇌ Pthyroidgland_lgnc [cytosol] | several | - | SLC27A2 | -
Pthyroidgland_GCHOLAt2 | 2 Pthyroidgland_na1 [extracellular space] + Pthyroidgland_gchola [extracellular space] → 2 Pthyroidgland_na1 [cytosol] + Pthyroidgland_gchola [cytosol] | several | - | SLC10A1 or SLC10A2 | -
Pthyroidgland_GCHOLAt | Pthyroidgland_hco3 [cytosol] + Pthyroidgland_gchola [extracellular space] ⇌ Pthyroidgland_hco3 [extracellular space] + Pthyroidgland_gchola [cytosol] | several | - | SLCO1A2 or SLCO1B3 or SLCO1B1 | -
Pthyroidgland_BILGLCURt | Pthyroidgland_hco3 [cytosol] + Pthyroidgland_bilglcur [extracellular space] ⇌ Pthyroidgland_hco3 [extracellular space] + Pthyroidgland_bilglcur [cytosol] | several | - | SLCO1B1 or SLCO1B3 | -
Pthyroidgland_r2202 | Pthyroidgland_hco3 [cytosol] + Pthyroidgland_bilglcur [extracellular space] + Pthyroidgland_gthrd [cytosol] ⇌ Pthyroidgland_hco3 [extracellular space] + Pthyroidgland_bilglcur [cytosol] + Pthyroidgland_gthrd [extracellular space] | several | - | SLCO1B1 | -
Pthyroidgland_r2353 | Pthyroidgland_bilglcur [extracellular space] ⇌ Pthyroidgland_bilglcur [cytosol] | several | - | SLC22A10 | -
Pthyroidgland_BILGLCURtr | Pthyroidgland_bilglcur [cytosol] ⇌ Pthyroidgland_bilglcur [endoplasmic reticulum] | several | - | - | -
Pthyroidgland_r2139 | Pthyroidgland_hco3 [cytosol] + Pthyroidgland_cholate [extracellular space] + Pthyroidgland_gthrd [cytosol] ⇌ Pthyroidgland_hco3 [extracellular space] + Pthyroidgland_cholate [cytosol] + Pthyroidgland_gthrd [extracellular space] | several | - | SLCO1A2 | -
Pthyroidgland_r2193 | Pthyroidgland_hco3 [cytosol] + Pthyroidgland_bilirub [extracellular space] + Pthyroidgland_gthrd [cytosol] ⇌ Pthyroidgland_hco3 [extracellular space] + Pthyroidgland_bilirub [cytosol] + Pthyroidgland_gthrd [extracellular space] | several | - | SLCO1A2 | -
Pthyroidgland_BILIRUBt2 | Pthyroidgland_hco3 [cytosol] + Pthyroidgland_bilirub [extracellular space] ⇌ Pthyroidgland_hco3 [extracellular space] + Pthyroidgland_bilirub [cytosol] | several | - | SLCO1B1 | -
Pthyroidgland_BILIRUBtr | Pthyroidgland_bilirub [cytosol] ⇌ Pthyroidgland_bilirub [endoplasmic reticulum] | several | - | - | -
Pthyroidgland_PROSTGD2t | Pthyroidgland_hco3 [cytosol] + Pthyroidgland_prostgd2 [extracellular space] ⇌ Pthyroidgland_hco3 [extracellular space] + Pthyroidgland_prostgd2 [cytosol] | several | - | SLCO2A1 | -
Pthyroidgland_PROSTGE2t | Pthyroidgland_hco3 [cytosol] + Pthyroidgland_prostge2 [extracellular space] ⇌ Pthyroidgland_hco3 [extracellular space] + Pthyroidgland_prostge2 [cytosol] | several | - | SLCO4A1 or SLCO2A1 or SLCO3A1 or SLCO1A2 | -
Pthyroidgland_TCHOLAt | Pthyroidgland_hco3 [cytosol] + Pthyroidgland_tchola [extracellular space] ⇌ Pthyroidgland_hco3 [extracellular space] + Pthyroidgland_tchola [cytosol] | several | - | SLCO4A1 or SLCO1A2 or SLCO1B3 or SLCO1B1 | -
Pthyroidgland_r2195 | Pthyroidgland_hco3 [cytosol] + Pthyroidgland_gthrd [cytosol] + Pthyroidgland_triodthy [extracellular space] ⇌ Pthyroidgland_hco3 [extracellular space] + Pthyroidgland_gthrd [extracellular space] + Pthyroidgland_triodthy [cytosol] | several | - | SLCO1A2 | -
Pthyroidgland_r2309 | Pthyroidgland_hco3 [cytosol] + Pthyroidgland_gthrd [cytosol] + Pthyroidgland_nrpphr [extracellular space] ⇌ Pthyroidgland_hco3 [extracellular space] + Pthyroidgland_nrpphr [cytosol] + Pthyroidgland_gthrd [extracellular space] | several | - | SLCO1A2 | -
Pthyroidgland_r2312 | Pthyroidgland_hco3 [cytosol] + Pthyroidgland_gthrd [cytosol] + Pthyroidgland_dopa [extracellular space] ⇌ Pthyroidgland_hco3 [extracellular space] + Pthyroidgland_dopa [cytosol] + Pthyroidgland_gthrd [extracellular space] | several | - | SLCO1A2 | -
Pthyroidgland_DOPAtu | Pthyroidgland_dopa [extracellular space] ⇌ Pthyroidgland_dopa [cytosol] | several | - | SLC22A3 or SLC22A2 or SLC22A2 or SLC22A5 | -
Pthyroidgland_r2314 | Pthyroidgland_hco3 [cytosol] + Pthyroidgland_gthrd [cytosol] + Pthyroidgland_leuktrD4 [extracellular space] ⇌ Pthyroidgland_hco3 [extracellular space] + Pthyroidgland_gthrd [extracellular space] + Pthyroidgland_leuktrD4 [cytosol] | several | - | SLCO2A1 | -
Pthyroidgland_r2317 | Pthyroidgland_hco3 [cytosol] + Pthyroidgland_gthrd [cytosol] + Pthyroidgland_leuktrB4 [extracellular space] ⇌ Pthyroidgland_hco3 [extracellular space] + Pthyroidgland_gthrd [extracellular space] + Pthyroidgland_leuktrB4 [cytosol] | several | - | SLCO2A1 | -
Pthyroidgland_r2334 | Pthyroidgland_hco3 [cytosol] + Pthyroidgland_gthrd [cytosol] + Pthyroidgland_prostgh2 [extracellular space] ⇌ Pthyroidgland_hco3 [extracellular space] + Pthyroidgland_gthrd [extracellular space] + Pthyroidgland_prostgh2 [cytosol] | several | - | SLCO2A1 | -
Pthyroidgland_r2335 | Pthyroidgland_hco3 [cytosol] + Pthyroidgland_gthrd [cytosol] + Pthyroidgland_prostgi2 [extracellular space] ⇌ Pthyroidgland_hco3 [extracellular space] + Pthyroidgland_gthrd [extracellular space] + Pthyroidgland_prostgi2 [cytosol] | several | - | SLCO2A1 | -
Pthyroidgland_r2201 | Pthyroidgland_hco3 [cytosol] + Pthyroidgland_gthrd [cytosol] + Pthyroidgland_leuktrE4 [extracellular space] ⇌ Pthyroidgland_hco3 [extracellular space] + Pthyroidgland_gthrd [extracellular space] + Pthyroidgland_leuktrE4 [cytosol] | several | - | SLCO1B1 | -
Pthyroidgland_r2320 | Pthyroidgland_hco3 [cytosol] + Pthyroidgland_gthrd [cytosol] + Pthyroidgland_HC02203 [extracellular space] ⇌ Pthyroidgland_hco3 [extracellular space] + Pthyroidgland_gthrd [extracellular space] + Pthyroidgland_HC02203 [cytosol] | several | - | SLCO2A1 | -
Pthyroidgland_r2355 | Pthyroidgland_HC02203 [extracellular space] ⇌ Pthyroidgland_HC02203 [cytosol] | several | - | SLC22A10 | -
Pthyroidgland_r2326 | Pthyroidgland_hco3 [cytosol] + Pthyroidgland_gthrd [cytosol] + Pthyroidgland_prostgd2 [extracellular space] ⇌ Pthyroidgland_hco3 [extracellular space] + Pthyroidgland_gthrd [extracellular space] + Pthyroidgland_prostgd2 [cytosol] | several | - | SLCO2A1 | -
Pthyroidgland_3HCO3_NAt | 3 Pthyroidgland_hco3 [extracellular space] + Pthyroidgland_na1 [extracellular space] ⇌ 3 Pthyroidgland_hco3 [cytosol] + Pthyroidgland_na1 [cytosol] | several | - | SLC4A5 or SLC4A4 or SLC4A5 or SLC4A5 or SLC4A5 | -
Pthyroidgland_OXAHCOtex | 2 Pthyroidgland_hco3 [cytosol] + Pthyroidgland_oxa [extracellular space] → 2 Pthyroidgland_hco3 [extracellular space] + Pthyroidgland_oxa [cytosol] | several | - | SLC26A2 or SLC26A1 or SLC26A1 or SLC26A1 or SLC26A3 | -
Pthyroidgland_3DHCDCHOLt | Pthyroidgland_hco3 [cytosol] + Pthyroidgland_3dhcdchol [extracellular space] ⇌ Pthyroidgland_hco3 [extracellular space] + Pthyroidgland_3dhcdchol [cytosol] | several | - | SLCO1B3 or SLCO1B1 or SLC51B or SLC51A | -
Pthyroidgland_3DHCHOLt | Pthyroidgland_hco3 [cytosol] + Pthyroidgland_3dhchol [extracellular space] ⇌ Pthyroidgland_hco3 [extracellular space] + Pthyroidgland_3dhchol [cytosol] | several | - | SLCO1B3 or SLCO1B1 or SLC51B or SLC51A | -
Pthyroidgland_SO4OXAtex2 | Pthyroidgland_oxa [cytosol] + 2 Pthyroidgland_so4 [extracellular space] → Pthyroidgland_oxa [extracellular space] + 2 Pthyroidgland_so4 [cytosol] | several | - | SLC26A6 or SLC26A6 or SLC26A6 | -
Pthyroidgland_SO4tl | Pthyroidgland_so4 [compartment l] ⇌ Pthyroidgland_so4 [cytosol] | several | - | - | -
Pthyroidgland_HMR_9626 | Pthyroidgland_so4 [endoplasmic reticulum] ⇌ Pthyroidgland_so4 [cytosol] | several | - | - | -
Pthyroidgland_SUCCt4_2 | 2 Pthyroidgland_na1 [extracellular space] + Pthyroidgland_succ [extracellular space] ⇌ 2 Pthyroidgland_na1 [cytosol] + Pthyroidgland_succ [cytosol] | several | - | SLC13A2 | -
Pthyroidgland_r0974 | Pthyroidgland_na1 [extracellular space] + Pthyroidgland_pnto_R [extracellular space] ⇌ Pthyroidgland_na1 [cytosol] + Pthyroidgland_pnto_R [cytosol] | several | - | - | -
Pthyroidgland_PROt4_2_r | 2 Pthyroidgland_na1 [extracellular space] + Pthyroidgland_pro_L [extracellular space] ⇌ 2 Pthyroidgland_na1 [cytosol] + Pthyroidgland_pro_L [cytosol] | several | - | SLC6A7 | -
Pthyroidgland_ELAIDCRNte | Pthyroidgland_na1 [cytosol] + Pthyroidgland_elaidcrn [cytosol] ⇌ Pthyroidgland_na1 [extracellular space] + Pthyroidgland_elaidcrn [extracellular space] | several | - | - | -
Pthyroidgland_HISt4 | Pthyroidgland_na1 [extracellular space] + Pthyroidgland_his_L [extracellular space] → Pthyroidgland_na1 [cytosol] + Pthyroidgland_his_L [cytosol] | several | - | SLC6A14 or SLC38A2 | -
Pthyroidgland_r1670 | Pthyroidgland_his_L [cytosol] + Pthyroidgland_orn [extracellular space] ⇌ Pthyroidgland_orn [cytosol] + Pthyroidgland_his_L [extracellular space] | several | - | SLC7A6 | -
Pthyroidgland_HIStiDF | Pthyroidgland_his_L [extracellular space] → Pthyroidgland_his_L [cytosol] | several | - | SLC38A4 | -
Pthyroidgland_56DURAt | Pthyroidgland_na1 [cytosol] + Pthyroidgland_56dura [cytosol] ⇌ Pthyroidgland_na1 [extracellular space] + Pthyroidgland_56dura [extracellular space] | several | - | - | -
Pthyroidgland_r1143 | Pthyroidgland_na1 [extracellular space] + Pthyroidgland_asp_L [extracellular space] → Pthyroidgland_na1 [cytosol] + Pthyroidgland_asp_L [cytosol] | several | - | SLC38A3 | -
Pthyroidgland_ASPte | Pthyroidgland_asp_L [extracellular space] ⇌ Pthyroidgland_asp_L [cytosol] | several | - | - | -
Pthyroidgland_BILIVERDt | Pthyroidgland_na1 [cytosol] + Pthyroidgland_biliverd [cytosol] ⇌ Pthyroidgland_na1 [extracellular space] + Pthyroidgland_biliverd [extracellular space] | several | - | - | -
Pthyroidgland_r1144 | Pthyroidgland_na1 [extracellular space] + Pthyroidgland_glu_L [extracellular space] → Pthyroidgland_na1 [cytosol] + Pthyroidgland_glu_L [cytosol] | several | - | SLC38A3 | -
Pthyroidgland_THCHOLSTOICt | Pthyroidgland_na1 [cytosol] + Pthyroidgland_thcholstoic [cytosol] ⇌ Pthyroidgland_na1 [extracellular space] + Pthyroidgland_thcholstoic [extracellular space] | several | - | - | -
Pthyroidgland_PROIMINOtc | 2 Pthyroidgland_na1 [extracellular space] + Pthyroidgland_cl [extracellular space] + Pthyroidgland_pro_L [extracellular space] → 2 Pthyroidgland_na1 [cytosol] + Pthyroidgland_cl [cytosol] + Pthyroidgland_pro_L [cytosol] | several | - | SLC6A20 and CLTRN | -
Pthyroidgland_HMR_3951 | Pthyroidgland_na1 [cytosol] + Pthyroidgland_so3 [cytosol] ⇌ Pthyroidgland_na1 [extracellular space] + Pthyroidgland_so3 [extracellular space] | several | - | - | -
Pthyroidgland_EX_na1(e)_[bc] | Pthyroidgland_na1 [extracellular space] ⇌ Sodium [bc] | several | - | - | -
Pthyroidgland_CHOLt4 | Pthyroidgland_na1 [extracellular space] + Pthyroidgland_chol [extracellular space] ⇌ Pthyroidgland_na1 [cytosol] + Pthyroidgland_chol [cytosol] | several | - | SLC5A7 | -
Pthyroidgland_FATP4t | Pthyroidgland_na1 [cytosol] + Pthyroidgland_arach [cytosol] ⇌ Pthyroidgland_na1 [extracellular space] + Pthyroidgland_arach [extracellular space] | several | - | SLC27A5 | -
Pthyroidgland_ARACHt | Pthyroidgland_arach [extracellular space] ⇌ Pthyroidgland_arach [cytosol] | several | - | - | -
Pthyroidgland_PROPAT4te | Pthyroidgland_pro_L [extracellular space] ⇌ Pthyroidgland_pro_L [cytosol] | several | - | SLC36A4 | -
Pthyroidgland_SUCCtp | Pthyroidgland_succ [cytosol] ⇌ Pthyroidgland_succ [compartment x] | several | - | - | -
Pthyroidgland_r2361 | Pthyroidgland_prostgd2 [extracellular space] ⇌ Pthyroidgland_prostgd2 [cytosol] | several | - | SLC22A10 | -
Pthyroidgland_PROSTGI2tr | Pthyroidgland_prostgi2 [cytosol] ⇌ Pthyroidgland_prostgi2 [endoplasmic reticulum] | several | - | - | -
Pthyroidgland_r2369 | Pthyroidgland_prostgi2 [extracellular space] ⇌ Pthyroidgland_prostgi2 [cytosol] | several | - | SLC22A10 | -
Pthyroidgland_HMR_1311 | Pthyroidgland_prostgh2 [cytosol] ⇌ Pthyroidgland_prostgh2 [endoplasmic reticulum] | several | - | - | -
Pthyroidgland_LEUKTRB4t | Pthyroidgland_leuktrB4 [extracellular space] ⇌ Pthyroidgland_leuktrB4 [cytosol] | several | - | SLC22A10 | -
Pthyroidgland_LEUKTRD4tr | Pthyroidgland_leuktrD4 [cytosol] ⇌ Pthyroidgland_leuktrD4 [endoplasmic reticulum] | several | - | - | -
Pthyroidgland_NRPPHRtu | Pthyroidgland_nrpphr [extracellular space] ⇌ Pthyroidgland_nrpphr [cytosol] | several | - | SLC22A3 or SLC22A2 or SLC22A2 or SLC22A1 | -
Pthyroidgland_TRIODTHYt2 | Pthyroidgland_triodthy [extracellular space] ⇌ Pthyroidgland_triodthy [cytosol] | several | - | SLC16A2 | -
Pthyroidgland_TCHOLAt3 | Pthyroidgland_h2o [cytosol] + Pthyroidgland_atp [cytosol] + Pthyroidgland_tchola [cytosol] → Pthyroidgland_h [cytosol] + Pthyroidgland_adp [cytosol] + Pthyroidgland_pi [cytosol] + Pthyroidgland_tchola [extracellular space] | several | - | ABCC3 or ABCB11 or ABCC3 or ABCC3 or ABCC11 | -
Pthyroidgland_PROSTGE2t2 | Pthyroidgland_prostge2 [extracellular space] ⇌ Pthyroidgland_prostge2 [cytosol] | several | - | SLC22A2 or SLC22A2 or SLC22A1 | -
Pthyroidgland_PROSTGE2t2r | Pthyroidgland_prostge2 [endoplasmic reticulum] ⇌ Pthyroidgland_prostge2 [cytosol] | several | - | - | -
Pthyroidgland_SRTNtu | Pthyroidgland_srtn [extracellular space] ⇌ Pthyroidgland_srtn [cytosol] | several | - | SLC22A1 or SLC22A2 or SLC22A2 | -
Pthyroidgland_RIBt2 | Pthyroidgland_h [extracellular space] + Pthyroidgland_rib_D [extracellular space] → Pthyroidgland_h [cytosol] + Pthyroidgland_rib_D [cytosol] | several | - | - | -
Pthyroidgland_RIBt | Pthyroidgland_rib_D [extracellular space] ⇌ Pthyroidgland_rib_D [cytosol] | several | - | - | -
Pthyroidgland_5AOPt2 | Pthyroidgland_h [extracellular space] + Pthyroidgland_5aop [extracellular space] → Pthyroidgland_h [cytosol] + Pthyroidgland_5aop [cytosol] | several | - | - | -
Pthyroidgland_5AOPtm | Pthyroidgland_5aop [cytosol] ⇌ Pthyroidgland_5aop [mitochondrion] | several | - | - | -
Pthyroidgland_r1492 | Pthyroidgland_k [cytosol] → Pthyroidgland_k [extracellular space] | several | - | (KCNJ8 and ABCC8) or (KCNJ8 and ABCC9) or (KCNJ11 and ABCC8) or (KCNJ11 and ABCC9) | -
Pthyroidgland_NH4tb | Pthyroidgland_nh4 [extracellular space] ⇌ Pthyroidgland_nh4 [cytosol] | several | - | - | -
Pthyroidgland_NH4tp | Pthyroidgland_nh4 [cytosol] ⇌ Pthyroidgland_nh4 [compartment x] | several | - | - | -
Pthyroidgland_CE0955te | Pthyroidgland_lac_L [extracellular space] + Pthyroidgland_CE0955 [cytosol] ⇌ Pthyroidgland_lac_L [cytosol] + Pthyroidgland_CE0955 [extracellular space] | several | - | - | -
Pthyroidgland_C05957t | Pthyroidgland_lac_L [extracellular space] + Pthyroidgland_C05957 [cytosol] ⇌ Pthyroidgland_lac_L [cytosol] + Pthyroidgland_C05957 [extracellular space] | several | - | - | -
Pthyroidgland_C05957td | Pthyroidgland_C05957 [cytosol] ⇌ Pthyroidgland_C05957 [extracellular space] | several | - | - | -
Pthyroidgland_CE5304t | Pthyroidgland_lac_L [extracellular space] + Pthyroidgland_CE5304 [cytosol] ⇌ Pthyroidgland_lac_L [cytosol] + Pthyroidgland_CE5304 [extracellular space] | several | - | - | -
Pthyroidgland_L_LACtcm | Pthyroidgland_lac_L [cytosol] → Pthyroidgland_lac_L [mitochondrion] | several | - | AQP9 | -
Pthyroidgland_r2525 | Pthyroidgland_gln_L [extracellular space] ⇌ Pthyroidgland_gln_L [cytosol] | several | - | SLC43A1 | -
Pthyroidgland_PCt | Pthyroidgland_h2o [cytosol] + Pthyroidgland_atp [cytosol] + Pthyroidgland_pchol_hs [cytosol] → Pthyroidgland_h [cytosol] + Pthyroidgland_adp [cytosol] + Pthyroidgland_pi [cytosol] + Pthyroidgland_pchol_hs [extracellular space] | several | - | ABCB4 or ABCB4 or ABCB4 or ABCA1 | -
Pthyroidgland_PSFLIPm | Pthyroidgland_h2o [cytosol] + Pthyroidgland_atp [cytosol] + Pthyroidgland_ps_hs [cytosol] → Pthyroidgland_h [cytosol] + Pthyroidgland_adp [cytosol] + Pthyroidgland_pi [cytosol] + Pthyroidgland_ps_hs [mitochondrion] | several | - | ATP8A1 or ATP10A | -
Pthyroidgland_r1116 | Pthyroidgland_atp [cytosol] ⇌ Pthyroidgland_atp [extracellular space] | several | - | - | -
Pthyroidgland_r2497 | Pthyroidgland_h2o [cytosol] + Pthyroidgland_atp [cytosol] + Pthyroidgland_arachd [cytosol] → Pthyroidgland_h [cytosol] + Pthyroidgland_adp [cytosol] + Pthyroidgland_pi [cytosol] + Pthyroidgland_arachd [compartment x] | several | - | ABCD1 | -
Pthyroidgland_DCSPTN1COAtxc | Pthyroidgland_h2o [cytosol] + Pthyroidgland_atp [cytosol] + Pthyroidgland_dcsptn1coa [cytosol] → Pthyroidgland_h [cytosol] + Pthyroidgland_adp [cytosol] + Pthyroidgland_pi [cytosol] + Pthyroidgland_dcsptn1coa [compartment x] | several | - | ABCD1 and ABCD2 | -
Pthyroidgland_DCSPTN1COAtx | Pthyroidgland_dcsptn1coa [cytosol] ⇌ Pthyroidgland_dcsptn1coa [compartment x] | several | - | - | -
Pthyroidgland_DOCO13EFATP | Pthyroidgland_atp [cytosol] + Pthyroidgland_coa [cytosol] + Pthyroidgland_doco13ac [extracellular space] → Pthyroidgland_amp [cytosol] + Pthyroidgland_ppi [cytosol] + Pthyroidgland_doco13ecoa [cytosol] | several | - | SLC27A1 or SLC27A2 or SLC27A3 or SLC27A4 or SLC27A5 or SLC27A6 | -
Pthyroidgland_PPItr | Pthyroidgland_ppi [cytosol] ⇌ Pthyroidgland_ppi [endoplasmic reticulum] | several | - | - | -
Pthyroidgland_r1459 | Pthyroidgland_ppi [cytosol] ⇌ Pthyroidgland_ppi [nucleus] | several | - | - | -
Pthyroidgland_SCP21cx | Pthyroidgland_h2o [cytosol] + Pthyroidgland_atp [cytosol] + Pthyroidgland_phytcoa [cytosol] → Pthyroidgland_h [cytosol] + Pthyroidgland_adp [cytosol] + Pthyroidgland_pi [cytosol] + Pthyroidgland_phytcoa [compartment x] | several | - | ABCD3 | -
Pthyroidgland_SCP21x | Pthyroidgland_phytcoa [cytosol] ⇌ Pthyroidgland_phytcoa [compartment x] | several | - | SCP2 | -
Pthyroidgland_STRDNCCOAtxc | Pthyroidgland_h2o [cytosol] + Pthyroidgland_atp [cytosol] + Pthyroidgland_strdnccoa [cytosol] → Pthyroidgland_h [cytosol] + Pthyroidgland_adp [cytosol] + Pthyroidgland_pi [cytosol] + Pthyroidgland_strdnccoa [compartment x] | several | - | ABCD1 | -
Pthyroidgland_RIBFLVte | Pthyroidgland_h2o [cytosol] + Pthyroidgland_atp [cytosol] + Pthyroidgland_ribflv [cytosol] → Pthyroidgland_h [cytosol] + Pthyroidgland_adp [cytosol] + Pthyroidgland_pi [cytosol] + Pthyroidgland_ribflv [extracellular space] | several | - | SLC52A2 or SLC52A1 | -
Pthyroidgland_r1106 | Pthyroidgland_ribflv [extracellular space] ⇌ Pthyroidgland_ribflv [cytosol] | several | - | - | -
Pthyroidgland_CHSTEROLt | Pthyroidgland_h2o [cytosol] + Pthyroidgland_atp [cytosol] + Pthyroidgland_chsterol [cytosol] → Pthyroidgland_h [cytosol] + Pthyroidgland_adp [cytosol] + Pthyroidgland_pi [cytosol] + Pthyroidgland_chsterol [extracellular space] | several | - | STARD3 | -
Pthyroidgland_r1050 | Pthyroidgland_chsterol [extracellular space] ⇌ Pthyroidgland_chsterol [cytosol] | several | - | - | -
Pthyroidgland_CHSTEROLtrc | Pthyroidgland_chsterol [endoplasmic reticulum] ⇌ Pthyroidgland_chsterol [cytosol] | several | - | - | -
Pthyroidgland_ESTRIOLATP | Pthyroidgland_h2o [cytosol] + Pthyroidgland_atp [cytosol] + Pthyroidgland_estriol [cytosol] → Pthyroidgland_h [cytosol] + Pthyroidgland_adp [cytosol] + Pthyroidgland_pi [cytosol] + Pthyroidgland_estriol [extracellular space] | several | - | - | -
Pthyroidgland_NORMETEVESSte | 2 Pthyroidgland_h2o [cytosol] + 2 Pthyroidgland_atp [cytosol] + 3 Pthyroidgland_normete_L [cytosol] → 2 Pthyroidgland_h [cytosol] + 2 Pthyroidgland_adp [cytosol] + 2 Pthyroidgland_pi [cytosol] + 3 Pthyroidgland_normete_L [extracellular space] | several | - | - | -
Pthyroidgland_PPP9ABCte | Pthyroidgland_h2o [cytosol] + Pthyroidgland_atp [cytosol] + Pthyroidgland_ppp9 [cytosol] → Pthyroidgland_h [cytosol] + Pthyroidgland_adp [cytosol] + Pthyroidgland_pi [cytosol] + Pthyroidgland_ppp9 [extracellular space] | several | - | ABCG2 | -
Pthyroidgland_ANDRSTANDRtr | Pthyroidgland_h2o [cytosol] + Pthyroidgland_atp [cytosol] + Pthyroidgland_andrstandn [endoplasmic reticulum] → Pthyroidgland_h [cytosol] + Pthyroidgland_adp [cytosol] + Pthyroidgland_pi [cytosol] + Pthyroidgland_andrstandn [cytosol] | several | - | - | -
Pthyroidgland_GLUCYSte | Pthyroidgland_h2o [cytosol] + Pthyroidgland_atp [cytosol] + Pthyroidgland_glucys [cytosol] → Pthyroidgland_h [cytosol] + Pthyroidgland_adp [cytosol] + Pthyroidgland_pi [cytosol] + Pthyroidgland_glucys [extracellular space] | several | - | - | -
Pthyroidgland_DOPA3GLCURt | Pthyroidgland_h2o [cytosol] + Pthyroidgland_atp [cytosol] + Pthyroidgland_dopa3glcur [cytosol] → Pthyroidgland_h [cytosol] + Pthyroidgland_adp [cytosol] + Pthyroidgland_pi [cytosol] + Pthyroidgland_dopa3glcur [extracellular space] | several | - | ABCC1 | -
Pthyroidgland_LGNCCOAtcx | Pthyroidgland_h2o [cytosol] + Pthyroidgland_atp [cytosol] + Pthyroidgland_ttccoa [cytosol] → Pthyroidgland_h [cytosol] + Pthyroidgland_adp [cytosol] + Pthyroidgland_pi [cytosol] + Pthyroidgland_ttccoa [compartment x] | several | - | ABCD1 and ABCD2 | -
Pthyroidgland_LGNCCOAtx | Pthyroidgland_ttccoa [cytosol] ⇌ Pthyroidgland_ttccoa [compartment x] | several | - | - | -
Pthyroidgland_C04483t1 | Pthyroidgland_h2o [cytosol] + Pthyroidgland_atp [cytosol] + Pthyroidgland_dchac [cytosol] → Pthyroidgland_h [cytosol] + Pthyroidgland_adp [cytosol] + Pthyroidgland_pi [cytosol] + Pthyroidgland_dchac [extracellular space] | several | - | ABCB11 or ABCC3 or ABCC11 | -
Pthyroidgland_PRISTte | Pthyroidgland_h2o [cytosol] + Pthyroidgland_atp [cytosol] + Pthyroidgland_prist [cytosol] → Pthyroidgland_h [cytosol] + Pthyroidgland_adp [cytosol] + Pthyroidgland_pi [cytosol] + Pthyroidgland_prist [extracellular space] | several | - | - | -
Pthyroidgland_H2Otm | Pthyroidgland_h2o [cytosol] ⇌ Pthyroidgland_h2o [mitochondrion] | several | - | AQP8 | -
Pthyroidgland_DHORD9 | Pthyroidgland_q10 [mitochondrion] + Pthyroidgland_dhor_S [cytosol] → Pthyroidgland_q10h2 [mitochondrion] + Pthyroidgland_orot [cytosol] | several | - | DHODH | -
Pthyroidgland_r0839 | Pthyroidgland_orot [extracellular space] ⇌ Pthyroidgland_orot [cytosol] | several | - | - | -
Pthyroidgland_r0205 | Pthyroidgland_q10 [mitochondrion] + Pthyroidgland_glyc3p [cytosol] → Pthyroidgland_dhap [cytosol] + Pthyroidgland_q10h2 [mitochondrion] | several | - | GPD2 | -
Pthyroidgland_r1428 | Pthyroidgland_dhap [cytosol] ⇌ Pthyroidgland_dhap [compartment x] | several | - | - | -
Pthyroidgland_q10tm | Pthyroidgland_q10 [cytosol] ⇌ Pthyroidgland_q10 [mitochondrion] | several | - | - | -
Pthyroidgland_HMR_4957 | Pthyroidgland_cit [mitochondrion] → Pthyroidgland_cit [cytosol] | several | - | - | -
Pthyroidgland_2OXOADPt | Pthyroidgland_2oxoadp [cytosol] + Pthyroidgland_akg [extracellular space] ⇌ Pthyroidgland_akg [cytosol] + Pthyroidgland_2oxoadp [extracellular space] | several | - | - | -
Pthyroidgland_AKGtp | Pthyroidgland_akg [cytosol] ⇌ Pthyroidgland_akg [compartment x] | several | - | - | -
Pthyroidgland_O2Stm | Pthyroidgland_o2s [cytosol] ⇌ Pthyroidgland_o2s [mitochondrion] | several | - | - | -
Pthyroidgland_O2tp | Pthyroidgland_o2 [cytosol] ⇌ Pthyroidgland_o2 [compartment x] | several | - | - | -
Stomach_EX_o2(e)_[bc] | RBC_o2 [bc] → Stomach_o2 [extracellular space] | several | - | - | -
Stomach_O2t | Stomach_o2 [extracellular space] ⇌ Stomach_o2 [cytosol] | several | - | - | -
Stomach_O2ter | Stomach_o2 [cytosol] ⇌ Stomach_o2 [endoplasmic reticulum] | several | - | - | -
Stomach_O2tm | Stomach_o2 [cytosol] ⇌ Stomach_o2 [mitochondrion] | several | - | - | -
Stomach_CYOOm3 | Stomach_o2 [mitochondrion] + 7.92 Stomach_h [mitochondrion] + 4 Stomach_focytC [mitochondrion] → 1.96 Stomach_h2o [mitochondrion] + 4 Stomach_ficytC [mitochondrion] + 0.02 Stomach_o2s [mitochondrion] + 4 Stomach_h [compartment i] | several | - | COX8A and COX7A2 and COX5B and COX4I1 and COX8C and COX7A2L and COX7C and MT-CO1 and COX7B and COX6A2 and COX6C and MT-CO2 and COX5A and COX6B2 and MT-CO3 and COX7B2 and COX7A1 and COX6B1 and COX4I2 and COX6A1 | -
Stomach_SULFOX | Stomach_h2o [cytosol] + Stomach_so3 [cytosol] + 2 Stomach_ficytC [mitochondrion] → 2 Stomach_h [cytosol] + 2 Stomach_focytC [mitochondrion] + Stomach_so4 [cytosol] | several | - | SUOX | -
Stomach_CYOOm2 | Stomach_o2 [mitochondrion] + 8 Stomach_h [mitochondrion] + 4 Stomach_focytC [mitochondrion] → 2 Stomach_h2o [mitochondrion] + 4 Stomach_ficytC [mitochondrion] + 4 Stomach_h [compartment i] | several | - | (UQCRC1 and UQCRH and MT-CYB and UQCR11 and UQCR10 and UQCRC2 and CYC1 and UQCRFS1 and UQCRQ and UQCRB and COX6A1 and COX7A2 and COX6B1 and COX7C and COX4I1 and COX7B and COX5B and COX6A2 and COX6C and COX7B2 and COX8A and COX5A and COX8C) or (UQCRC1 and UQCRH and UQCR10 and UQCR11 and MT-CYB and UQCRC2 and UQCRFS1 and CYC1 and UQCRQ and UQCRB and COX6A1 and COX7A2 and COX6B1 and COX7C and COX4I1 and COX7B and COX5B and COX6A2 and COX6C and COX7B2 and COX8A and COX5A and COX8C) | -
Stomach_HMR_3859 | 2 Stomach_ficytC [mitochondrion] + Stomach_lac_D [cytosol] → 2 Stomach_h [cytosol] + Stomach_pyr [cytosol] + 2 Stomach_focytC [mitochondrion] | several | - | LDHD or CYB5D1 | -
Stomach_3MOBt2im | Stomach_h [cytosol] + Stomach_3mob [cytosol] → Stomach_h [mitochondrion] + Stomach_3mob [mitochondrion] | several | - | - | -
Stomach_ACACt2m | Stomach_h [cytosol] + Stomach_acac [cytosol] ⇌ Stomach_h [mitochondrion] + Stomach_acac [mitochondrion] | several | - | SLC16A1 | -
Stomach_ACETONEt2m | Stomach_h [cytosol] + Stomach_acetone [cytosol] ⇌ Stomach_h [mitochondrion] + Stomach_acetone [mitochondrion] | several | - | SLC16A1 | -
Stomach_ACt2m | Stomach_h [cytosol] + Stomach_ac [cytosol] ⇌ Stomach_h [mitochondrion] + Stomach_ac [mitochondrion] | several | - | - | -
Stomach_ARGtm | Stomach_h [mitochondrion] + Stomach_arg_L [cytosol] ⇌ Stomach_h [cytosol] + Stomach_arg_L [mitochondrion] | several | - | SLC25A2 or SLC25A15 | -
Stomach_4MOPt2im | Stomach_h [cytosol] + Stomach_4mop [cytosol] → Stomach_h [mitochondrion] + Stomach_4mop [mitochondrion] | several | - | - | -
Stomach_BHBtm | Stomach_h [cytosol] + Stomach_bhb [cytosol] ⇌ Stomach_h [mitochondrion] + Stomach_bhb [mitochondrion] | several | - | - | -
Stomach_GLUt2m | Stomach_h [cytosol] + Stomach_glu_L [cytosol] ⇌ Stomach_h [mitochondrion] + Stomach_glu_L [mitochondrion] | several | - | SLC25A18 or SLC25A12 or SLC25A22 or SLC25A13 | -
Stomach_r0911 | Stomach_glu_L [mitochondrion] + Stomach_pro_L [cytosol] → Stomach_glu_L [cytosol] + Stomach_pro_L [mitochondrion] | several | - | - | -
Stomach_GLUtr | Stomach_glu_L [cytosol] ⇌ Stomach_glu_L [endoplasmic reticulum] | several | - | - | -
Stomach_OROTGLUt | Stomach_glu_L [cytosol] + Stomach_orot [extracellular space] ⇌ Stomach_glu_L [extracellular space] + Stomach_orot [cytosol] | several | - | SLC22A7 | -
Stomach_GLUt6 | Stomach_h [extracellular space] + 3 Stomach_na1 [extracellular space] + Stomach_k [cytosol] + Stomach_glu_L [extracellular space] → Stomach_h [cytosol] + 3 Stomach_na1 [cytosol] + Stomach_glu_L [cytosol] + Stomach_k [extracellular space] | several | - | SLC1A6 or SLC1A1 or SLC1A3 or SLC1A2 or SLC1A7 | -
Stomach_ACNAMlt | Stomach_h [cytosol] + Stomach_acnam [cytosol] ⇌ Stomach_h [compartment l] + Stomach_acnam [compartment l] | several | - | SLC17A5 | -
Stomach_GLCURtly | Stomach_h [cytosol] + Stomach_glcur [cytosol] ⇌ Stomach_h [compartment l] + Stomach_glcur [compartment l] | several | - | SLC17A5 | -
Stomach_IDOURtly | Stomach_h [cytosol] + Stomach_idour [cytosol] ⇌ Stomach_h [compartment l] + Stomach_idour [compartment l] | several | - | SLC17A5 | -
Stomach_D_LACt2 | Stomach_h [extracellular space] + Stomach_lac_D [extracellular space] ⇌ Stomach_h [cytosol] + Stomach_lac_D [cytosol] | several | - | SLC16A7 or SLC16A8 or SLC16A1 or SLC16A3 | -
Stomach_FE2tm | Stomach_h [cytosol] + Stomach_fe2 [cytosol] → Stomach_h [mitochondrion] + Stomach_fe2 [mitochondrion] | several | - | - | -
Stomach_ORNt3m | Stomach_h [cytosol] + Stomach_orn [mitochondrion] ⇌ Stomach_h [mitochondrion] + Stomach_orn [cytosol] | several | - | SLC25A2 or SLC25A15 | -
Stomach_PHPYRtm | Stomach_h [mitochondrion] + Stomach_phpyr [mitochondrion] ⇌ Stomach_h [cytosol] + Stomach_phpyr [cytosol] | several | - | MPC1 and MPC2 | -
Stomach_GLCt2_2 | 2 Stomach_h [extracellular space] + Stomach_glc_D [extracellular space] ⇌ 2 Stomach_h [cytosol] + Stomach_glc_D [cytosol] | several | - | SLC5A1 | -
Stomach_GLCt1r | Stomach_glc_D [extracellular space] ⇌ Stomach_glc_D [cytosol] | several | - | SLC2A11 or SLC2A4 or SLC2A9 or SLC2A12 or SLC2A1 or SLC2A6 or SLC2A8 or SLC2A2 or SLC2A7 or SLC2A9 or SLC2A14 or SLC2A3 or SLC2A10 | -
Stomach_GLCt4 | Stomach_na1 [extracellular space] + Stomach_glc_D [extracellular space] ⇌ Stomach_na1 [cytosol] + Stomach_glc_D [cytosol] | several | - | SLC5A11 or SLC5A3 or SLC5A2 or SLC5A10 or SLC5A12 or SLC5A9 | -
Stomach_2HCO3_NAt | 2 Stomach_hco3 [extracellular space] + Stomach_na1 [extracellular space] ⇌ 2 Stomach_hco3 [cytosol] + Stomach_na1 [cytosol] | several | - | SLC4A5 or SLC4A4 or SLC4A5 or SLC4A5 or SLC4A5 | -
Stomach_GCHOLAt | Stomach_hco3 [cytosol] + Stomach_gchola [extracellular space] ⇌ Stomach_hco3 [extracellular space] + Stomach_gchola [cytosol] | several | - | SLCO1A2 or SLCO1B3 or SLCO1B1 | -
Stomach_GCHOLAt3 | Stomach_h2o [cytosol] + Stomach_atp [cytosol] + Stomach_gchola [cytosol] → Stomach_h [cytosol] + Stomach_adp [cytosol] + Stomach_pi [cytosol] + Stomach_gchola [extracellular space] | several | - | ABCC3 or ABCB11 or ABCC3 or ABCC3 or ABCC11 | -
Stomach_ATPtm | Stomach_adp [cytosol] + Stomach_atp [mitochondrion] → Stomach_atp [cytosol] + Stomach_adp [mitochondrion] | several | - | SLC25A4 or SLC25A6 or SLC25A5 | -

Subsystem: Transport